One subsystem of Clostridium_sp_M62 (aitorres2/Analysis-of-Metabolic-Interactions-in-a-Synthetic-Consortium-Including-Butyrogenic-Gut-Microbes), a genome-scale metabolic model of an organism or community that the file does not name: 7 reactions and 2 genes.

1. ATP:NAD+ 2'-phosphotransferase, EC 2.7.1.23
   ATP + NAD → H+ + ADP + NADP  (cytosol)
   Genes: contig_36_146906_146043
   KEGG R00104; MetaNetX MNXR101882

2. ATP:NADH 2'-phosphotransferase, EC 2.7.1.86, 2.7.1.96
   ATP + NADH → H+ + ADP + NADPH  (cytosol)
   Genes: contig_36_146906_146043 or contig_9_6136_5066
   KEGG R00105; MetaNetX MNXR106390

3. NAD kinase (GTP), EC 2.7.1.23
   NAD + GTP → H+ + NADP + GDP  (cytosol)
   Genes: contig_36_146906_146043

4. NAD kinase (dATP), EC 2.7.1.23
   NAD + dATP → H+ + NADP + dADP  (cytosol)
   Genes: contig_36_146906_146043

5. NAD kinase (dGTP), EC 2.7.1.23
   NAD + dGTP → H+ + NADP + dGDP  (cytosol)
   Genes: contig_36_146906_146043

6. NAD kinase (dCTP), EC 2.7.1.23
   NAD + dCTP → H+ + NADP + dCDP  (cytosol)
   Genes: contig_36_146906_146043

7. NAD kinase (dTTP), EC 2.7.1.23
   NAD + TTP → H+ + NADP + dTDP  (cytosol)
   Genes: contig_36_146906_146043

Subsystem: NAD(P)/NADPH interconversion